AGORA2 Staphylococcus aureus M0328: Glycolysis/gluconeogenesis
Organism: Staphylococcus aureus M0328
33 reactions and 33 genes.

- H2O + Salicin 6-phosphate -> 2-(Hydroxymethyl)phenol + D-Glucose 6-phosphate in the cytosol. 6-phospho-beta-glucosidase (EC 3.2.1.86), encoded by SYG_RS16560. MetaNetX MNXR68225.
- D-Glucose 6-phosphate <-> beta-D-glucose 6-phosphate in the cytosol. alpha-D-Glucose 6-phosphate ketol-isomerase (EC 5.3.1.9), encoded by SYG_RS06155. MetaNetX MNXR69084.
- beta-D-glucose 6-phosphate <-> D-Fructose 6-phosphate in the cytosol. beta-D-Glucose 6-phosphate ketol-isomerase (EC 5.3.1.9), encoded by SYG_RS06155. MetaNetX MNXR82946.
- ATP + D-Fructose 6-phosphate -> ADP + D-Fructose 1,6-bisphosphate + H+ in the cytosol. Phosphofructokinase (EC 2.7.1.11), encoded by 1157021.3.1250_22.peg. MetaNetX MNXR102507.
- D-Fructose 1,6-bisphosphate <-> Dihydroxyacetone phosphate + Glyceraldehyde 3-phosphate in the cytosol. Fructose-Bisphosphate Aldolase (EC 4.1.2.13), encoded by 1157021.3.1653_5.peg or 1157021.3.2129_4.peg. Rhea 14732; KEGG R01068; MetaNetX MNXR99459.
- Dihydroxyacetone phosphate <-> Glyceraldehyde 3-phosphate in the cytosol. Triose-Phosphate Isomerase (EC 5.3.1.1), encoded by 1157021.3.255_45.peg. KEGG R01015; MetaNetX MNXR104918.
- Glyceraldehyde 3-phosphate + NAD+ + phosphate <-> 3-Phospho-D-glyceroyl phosphate + H+ + NADH in the cytosol. Glyceraldehyde-3-Phosphate Dehydrogenase (EC 1.2.1.12, 1.2.1.59), no gene assigned. Rhea 10303; KEGG R01061; MetaNetX MNXR100040.
- 3-Phospho-D-glyceroyl phosphate + H2O -> 3-Phospho-D-glycerate + H+ + phosphate in the cytosol. Acylphosphatase (EC 3.6.1.7), encoded by SYG_RS08510. KEGG R01515; MetaNetX MNXR95410.
- 3-Phospho-D-glycerate + ATP <-> 3-Phospho-D-glyceroyl phosphate + ADP in the cytosol. Phosphoglycerate Kinase (EC 2.7.2.3), encoded by 1157021.3.254_30.peg. Rhea 14804; KEGG R01512; MetaNetX MNXR102538.
- Glyceraldehyde 3-phosphate + NADP+ + phosphate <-> 3-Phospho-D-glyceroyl phosphate + H+ + NADPH in the cytosol. D-Glyceraldehyde-3-phosphate:NADP+ oxidoreductase(phosphorylating) (EC 1.2.1.13, 1.2.1.59), encoded by 1157021.3.1239_15.peg or 1157021.3.1470_12.peg. MetaNetX MNXR50925.
- D-Glycerate 2-phosphate <-> 3-Phospho-D-glycerate in the cytosol. Phosphoglycerate Mutase (EC 5.4.2.1, 5.4.2.11, 5.4.2.12), encoded by 1157021.3.1943_33.peg or 1157021.3.256_34.peg. Rhea 15904; KEGG R01518; MetaNetX MNXR102547.
- D-Fructose 1,6-bisphosphate + H2O -> D-Fructose 6-phosphate + phosphate in the cytosol. Fructose-Bisphosphatase (EC 3.1.3.11), encoded by 1157021.3.2036_9.peg. MetaNetX MNXR99465.
- D-Glucose 6-phosphate <-> D-Fructose 6-phosphate in the cytosol. Glucose-6-Phosphate Isomerase (EC 5.3.1.9), encoded by 1157021.3.412_27.peg. MetaNetX MNXR102535.
- D-Glucose 1-phosphate <-> D-Glucose 6-phosphate in the cytosol. Phosphoglucomutase (EC 5.4.2.2, 5.4.2.5, 5.4.2.8), no gene assigned. KEGG R08639; MetaNetX MNXR102548.
- H2O + Salicin 6-phosphate -> 2-(Hydroxymethyl)phenol + beta-D-glucose 6-phosphate in the cytosol. Salicin 6 phosphate glucohydrolase (EC 3.2.1.86), encoded by SYG_RS16560. MetaNetX MNXR54928.
- Arbutin 6-phosphate + H2O -> D-Glucose 6-phosphate + Hydroquinone in the cytosol. Arbutin 6-phosphate glucohydrolase (EC 3.2.1.86), encoded by SYG_RS16560. MetaNetX MNXR80352.
- Arbutin 6-phosphate + H2O -> beta-D-glucose 6-phosphate + Hydroquinone in the cytosol. Arbutin 6-phosphate glucohydrolase (EC 3.2.1.86), encoded by SYG_RS16560. MetaNetX MNXR79708.
- Ethanol + NAD+ <-> Acetaldehyde + H+ + NADH in the cytosol. alcohol dehydrogenase (ethanol) (EC 1.1.1.1, 1.1.1.71), encoded by SYG_RS15975 or SYG_RS04520. Rhea 25293; KEGG R00754; MetaNetX MNXR95725.
- Acetaldehyde + H2O + NAD+ -> Acetate + 2 H+ + NADH in the cytosol. Aldehyde Dehydrogenase (Acetaldehyde, NAD) (EC 1.2.1.3, 1.2.1.5), encoded by SYG_RS11475 or SYG_RS12370. Rhea 25297; KEGG R00710; MetaNetX MNXR95749.
- Acetate + ATP + CoA -> Acetyl-CoA + AMP + Diphosphate in the cytosol. Acetyl Coenzyme A Synthetase (EC 6.2.1.1), encoded by SYG_RS10435. Rhea 23179; KEGG R00235; MetaNetX MNXR95413.
- S-Acetyldihydrolipoamide + CoA <-> Acetyl-CoA + dihydrolipoamide in the cytosol. pyruvate dehydrogenase (dihydrolipoamide) reversible (EC 2.3.1.12), encoded by SYG_RS06805. MetaNetX MNXR55828.
- dihydrolipoamide + NAD+ -> H+ + lipoamide + NADH in the cytosol. pyruvate dehydrogenase (dihydrolipoamide dehydrogenase) (EC 1.8.1.4), encoded by SYG_RS09370 or SYG_RS06810 or SYG_RS04470. MetaNetX MNXR55548.
- Acetaldehyde + Thiamine diphosphate <-> Hydroxy ethyl Thiamin diphosphate in the cytosol. Thiamin diphosphate carboxylase, encoded by SYG_RS16170. MetaNetX MNXR73687.
- D-Glyceraldehyde + H2O + NAD+ -> D-glycerate + 2 H+ + NADH in the cytosol. aldehyde dehydrogenase D glyceraldehyde NAD, encoded by SYG_RS11475 or SYG_RS12370.
- 6-Phospho-beta-D-glucosyl-(1,4)-D-glucose + H2O -> D-Glucose 6-phosphate + D-glucose in the cytosol. 6-phospho-beta-glucosidase (EC 3.2.1.86), encoded by SYG_RS16560. MetaNetX MNXR93692.
- beta D-glucose <-> D-glucose in the cytosol. aldose 1-epimerase (glucose), reversible (EC 5.1.3.3), encoded by SYG_RS13435. MetaNetX MNXR93728.
- ATP + D-glucose -> ADP + D-Glucose 6-phosphate + H+ in the cytosol. Hexokinase (D-Glucose:ATP) (EC 2.7.1.1, 2.7.1.2), encoded by SYG_RS09510. Rhea 17828; KEGG R00299; MetaNetX MNXR100612.
- D-Glycerate 2-phosphate <-> H2O + Phosphoenolpyruvate in the cytosol. Enolase (EC 4.2.1.11), encoded by 1157021.3.257_3.peg. Rhea 10167; KEGG R00658; MetaNetX MNXR97932.
- ADP + H+ + Phosphoenolpyruvate -> ATP + Pyruvate in the cytosol. Pyruvate Kinase (EC 2.7.1.40), encoded by 1157021.3.1249_36.peg. Rhea 18160; KEGG R00200; MetaNetX MNXR103371.
- L-lactate + NAD+ <-> H+ + NADH + Pyruvate in the cytosol. L-Lactate Dehydrogenase (EC 1.1.1.27), encoded by SYG_RS14725 or SYG_RS16435. Rhea 23447; KEGG R00703; MetaNetX MNXR101040.
- ATP + D-Fructose 1-phosphate -> ADP + D-Fructose 1,6-bisphosphate + H+ in the cytosol. fructose-1-phosphate kinase (EC 2.7.1.56), encoded by SYG_RS12745 and SYG_RS04975. MetaNetX MNXR2301.
- ATP + beta D-glucose -> ADP + beta-D-glucose 6-phosphate + H+ in the cytosol. ATPD-glucose 6-phosphotransferase (EC 2.7.1.1), encoded by SYG_RS09510. MetaNetX MNXR5673.
- ATP + D-Tagatose 6-phosphate -> ADP + H+ + D-Tagatose 1,6-biphosphate in the cytosol. Phosphofructokinase (EC 2.7.1.11), encoded by (SYG_RS04975 and SYG_RS12745) or SYG_RS10265. MetaNetX MNXR4173.